# Cardiolipin Biosynthesis CL(a-13:0/16:0/17:0/23:0) (SMP0234654)

Organism: Homo sapiens
Category: Metabolite Pathway / Metabolic

## Summary
Cardiolipin (CL) is an important component of the inner mitochondrial membrane where it constitutes about 20% of the total lipid composition. It is essential for the optimal function of numerous enzymes that are involved in mitochondrial energy metabolism (Wikipedia). Cardiolipin biosynthesis occurs mainly in the mitochondria, but there also exists an alternative synthesis route for CDP-diacylglycerol that takes place in the endoplasmic reticulum. This second route may supplement this pathway. All membrane-localized enzymes are coloured dark green in the image. First, dihydroxyacetone phosphate (or glycerone phosphate) from glycolysis is used by the cytosolic enzyme glycerol-3-phosphate dehydrogenase [NAD(+)] to synthesize sn-glycerol 3-phosphate. Second, the mitochondrial outer membrane enzyme glycerol-3-phosphate acyltransferase esterifies an acyl-group to the sn-1 position of sn-glycerol 3-phosphate to form 1-acyl-sn-glycerol 3-phosphate (lysophosphatidic acid or LPA). Third, the enzyme 1-acyl-sn-glycerol-3-phosphate acyltransferase converts LPA into phosphatidic acid (PA or 1,2-diacyl-sn-glycerol 3-phosphate) by esterifying an acyl-group to the sn-2 position of the glycerol backbone. PA is then transferred to the inner mitochondrial membrane to continue cardiolipin synthesis. Fourth, magnesium-dependent phosphatidate cytidylyltransferase catalyzes the conversion of PA into CDP-diacylglycerol. Fifth, CDP-diacylglycerol--glycerol-3-phosphate 3-phosphatidyltransferase synthesizes phosphatidylglycerophosphate (PGP). Sixth, phosphatidylglycerophosphatase and protein-tyrosine phosphatase dephosphorylates PGP to form phosphatidylglycerol (PG). Last, cardiolipin synthase catalyzes the synthesis of cardiolipin by transferring a phosphatidyl group from a second CDP-diacylglycerol to PG. It requires a divalent metal cation cofactor.

## Reactions among these elements
1. Dihydroxyacetone phosphate + NADH => Glycerol 3-phosphate + NAD; catalyst: Glycerol-3-phosphate dehydrogenase [NAD(+)], cytoplasmic (GPD1)
2. Anteisotridecanoyl-CoA + Glycerol 3-phosphate => Coenzyme A + LysoPA(a-13:0/0:0); catalyst: Glycerol-3-phosphate acyltransferase (GPAM)

## Proteins
Glycerol-3-phosphate dehydrogenase [NAD(+)], cytoplasmic (GPD1, P21695); 1-Acyl-sn-glycerol-3-phosphate acyltransferase epsilon (AGPAT5, Q9NUQ2); Phosphatidate cytidylyltransferase 2 (CDS2, O95674); CDP-diacylglycerol--glycerol-3-phosphate 3-phosphatidyltransferase, mitochondrial (PGS1, Q32NB8); Phosphatidylglycerophosphatase and protein-tyrosine phosphatase 1 (PTPMT1, Q8WUK0); Cardiolipin synthase (CRLS1, Q9UJA2); Glycerol-3-phosphate acyltransferase

## Genes in the diagram
GPAM

## Metabolites
Anteisotridecanoyl-CoA; Coenzyme A; Cytidine monophosphate; Cytidine triphosphate; Dihydroxyacetone phosphate; Glycerol 3-phosphate; Hydrogen Ion; LysoPA(a-13:0/0:0); NAD; NADH; PG(16:0/16:0); Phosphate; Pyrophosphate; Water

## References
PMID 16678169, PMID 21173190, PMID 22409430, PMID 16460752, PMID 24549054, PMID 7772607, PMID 14702039, PMID 17974005